One subsystem of Pseudomonas_E_iridis_S35_bc30__testmultiplegenomes_RAST_fbamodel_SEED_model (TheMEMOLab/SalmonMicrobialGenomeAtlas_SMGA), a genome-scale metabolic model of an organism or community that the file does not name: 18 reactions and 34 genes.
The model file names no subsystems; reactions are grouped by the subsystem or pathway that their identifiers have in BiGG, VMH, KEGG or MetaCyc, so a group may be only a fragment of its pathway.

reaction | equation | compartment | EC | gene rule | PMID
ATP oxaloacetate carboxy lyase transphosphorylatingphosphoenolpyruvate forming | ATP + Oxaloacetate => ADP + CO2 + Phosphoenolpyruvate | cytosol_0 | 4.1.1.49 | Pseudomonas_E_iridis_S35_bc30__testmultiplegenomes.RAST.CDS.5266 | -
ATP pyruvate 2 O phosphotransferase | ADP + Phosphoenolpyruvate + H+ => ATP + Pyruvate | cytosol_0 | 2.7.1.40 | Pseudomonas_E_iridis_S35_bc30__testmultiplegenomes.RAST.CDS.1060 or Pseudomonas_E_iridis_S35_bc30__testmultiplegenomes.RAST.CDS.3903 | -
pyruvate thiamin diphosphate acetaldehydetransferase decarboxylating | Pyruvate + TPP + H+ => CO2 + 2-Hydroxyethyl-ThPP | cytosol_0 | 1.2.4.1, 2.2.1.6, 4.1.1.1 | (Pseudomonas_E_iridis_S35_bc30__testmultiplegenomes.RAST.CDS.702 and Pseudomonas_E_iridis_S35_bc30__testmultiplegenomes.RAST.CDS.701) or Pseudomonas_E_iridis_S35_bc30__testmultiplegenomes.RAST.CDS.5052 | -
2-(alpha-Hydroxyethyl)thiamine diphosphate:lipoamide | Lipoamide + 2-Hydroxyethyl-ThPP => TPP + S-Acetyldihydrolipoamide | cytosol_0 | 1.2.4.1 | Pseudomonas_E_iridis_S35_bc30__testmultiplegenomes.RAST.CDS.5052 | -
acetyl-CoA:enzyme N6-(dihydrolipoyl)lysine S-acetyltransferase | CoA + S-Acetyldihydrolipoamide => Acetyl-CoA + Dihydrolipoamide | cytosol_0 | 2.3.1.12 | Pseudomonas_E_iridis_S35_bc30__testmultiplegenomes.RAST.CDS.5053 | -
2 phospho D glycerate hydro lyase phosphoenolpyruvate forming | 2-Phospho-D-glycerate <=> H2O + Phosphoenolpyruvate | cytosol_0 | 4.2.1.11 | Pseudomonas_E_iridis_S35_bc30__testmultiplegenomes.RAST.CDS.4365 | -
beta-D-Glucose 6-phosphate ketol-isomerase | beta-D-Glucose 6-phosphate <=> D-fructose-6-phosphate | cytosol_0 | 5.3.1.9 | Pseudomonas_E_iridis_S35_bc30__testmultiplegenomes.RAST.CDS.675 | -
2-Phospho-D-glycerate 2,3-phosphomutase | 2-Phospho-D-glycerate <=> 3-Phosphoglycerate | cytosol_0 | 5.4.2.1, 5.4.2.11, 5.4.2.12 | Pseudomonas_E_iridis_S35_bc30__testmultiplegenomes.RAST.CDS.5192 | -
ATP:3-phospho-D-glycerate 1-phosphotransferase | ATP + 3-Phosphoglycerate <=> ADP + 1,3-Bisphospho-D-glycerate | cytosol_0 | 2.7.2.3 | Pseudomonas_E_iridis_S35_bc30__testmultiplegenomes.RAST.CDS.215 | -
D-Glyceraldehyde-3-phosphate:NAD+ oxidoreductase(phosphorylating) | NAD + Phosphate + Glyceraldehyde3-phosphate <=> NADH + H+ + 1,3-Bisphospho-D-glycerate | cytosol_0 | 1.2.1.12, 1.2.1.59 | Pseudomonas_E_iridis_S35_bc30__testmultiplegenomes.RAST.CDS.1147 | -
D-Glyceraldehyde-3-phosphate:NADP+ oxidoreductase(phosphorylating) | NADPH + H+ + 1,3-Bisphospho-D-glycerate => NADP + Phosphate + Glyceraldehyde3-phosphate | cytosol_0 | 1.2.1.13, 1.2.1.59 | Pseudomonas_E_iridis_S35_bc30__testmultiplegenomes.RAST.CDS.1670 | -
D glyceraldehyde 3 phosphate aldose ketose isomerase | Glyceraldehyde3-phosphate <=> Glycerone-phosphate | cytosol_0 | 5.3.1.1 | Pseudomonas_E_iridis_S35_bc30__testmultiplegenomes.RAST.CDS.4729 | -
Ethanol:NAD+ oxidoreductase | NAD + Ethanol <=> NADH + H+ + Acetaldehyde | cytosol_0 | 1.1.1.1, 1.1.1.71 | (Pseudomonas_E_iridis_S35_bc30__testmultiplegenomes.RAST.CDS.2222 or Pseudomonas_E_iridis_S35_bc30__testmultiplegenomes.RAST.CDS.2223 or Pseudomonas_E_iridis_S35_bc30__testmultiplegenomes.RAST.CDS.4177 or Pseudomonas_E_iridis_S35_bc30__testmultiplegenomes.RAST.CDS.360 or Pseudomonas_E_iridis_S35_bc30__testmultiplegenomes.RAST.CDS.3028 or Pseudomonas_E_iridis_S35_bc30__testmultiplegenomes.RAST.CDS.3500 or Pseudomonas_E_iridis_S35_bc30__testmultiplegenomes.RAST.CDS.1422) or Pseudomonas_E_iridis_S35_bc30__testmultiplegenomes.RAST.CDS.2944 | -
Acetaldehyde:NAD+ oxidoreductase | H2O + NAD + Acetaldehyde => NADH + Acetate + 2 H+ | cytosol_0 | 1.2.1.3, 1.2.1.5 | Pseudomonas_E_iridis_S35_bc30__testmultiplegenomes.RAST.CDS.2241 or Pseudomonas_E_iridis_S35_bc30__testmultiplegenomes.RAST.CDS.3476 or Pseudomonas_E_iridis_S35_bc30__testmultiplegenomes.RAST.CDS.5739 or Pseudomonas_E_iridis_S35_bc30__testmultiplegenomes.RAST.CDS.130 or Pseudomonas_E_iridis_S35_bc30__testmultiplegenomes.RAST.CDS.498 | -
Acetate:CoA ligase (AMP-forming) | ATP + CoA + Acetate => PPi + AMP + Acetyl-CoA + H+ | cytosol_0 | 6.2.1.1 | Pseudomonas_E_iridis_S35_bc30__testmultiplegenomes.RAST.CDS.2558 or (Pseudomonas_E_iridis_S35_bc30__testmultiplegenomes.RAST.CDS.674 or Pseudomonas_E_iridis_S35_bc30__testmultiplegenomes.RAST.CDS.1220) | -
Acetaldehyde:NADP+ oxidoreductase | H2O + NADP + Acetaldehyde => NADPH + Acetate + 2 H+ | cytosol_0 | 1.2.1.3, 1.2.1.4, 1.2.1.5 | Pseudomonas_E_iridis_S35_bc30__testmultiplegenomes.RAST.CDS.4946 | -
alpha-D-Glucose 1-phosphate 1,6-phosphomutase | Glucose-1-phosphate <=> D-glucose-6-phosphate | cytosol_0 | 5.4.2.2, 5.4.2.5 | Pseudomonas_E_iridis_S35_bc30__testmultiplegenomes.RAST.CDS.2519 or Pseudomonas_E_iridis_S35_bc30__testmultiplegenomes.RAST.CDS.5731 | -
D glucose 1 epimerase | D-Glucose <=> beta-D-Glucose | cytosol_0 | 5.1.3.3 | Pseudomonas_E_iridis_S35_bc30__testmultiplegenomes.RAST.CDS.1837 | -

Genes: Pseudomonas_E_iridis_S35_bc30__testmultiplegenomes.RAST.CDS.5266, Pseudomonas_E_iridis_S35_bc30__testmultiplegenomes.RAST.CDS.5052, Pseudomonas_E_iridis_S35_bc30__testmultiplegenomes.RAST.CDS.1060, Pseudomonas_E_iridis_S35_bc30__testmultiplegenomes.RAST.CDS.3903, Pseudomonas_E_iridis_S35_bc30__testmultiplegenomes.RAST.CDS.1147, Pseudomonas_E_iridis_S35_bc30__testmultiplegenomes.RAST.CDS.2241, Pseudomonas_E_iridis_S35_bc30__testmultiplegenomes.RAST.CDS.3476, Pseudomonas_E_iridis_S35_bc30__testmultiplegenomes.RAST.CDS.5739, Pseudomonas_E_iridis_S35_bc30__testmultiplegenomes.RAST.CDS.130, Pseudomonas_E_iridis_S35_bc30__testmultiplegenomes.RAST.CDS.498, Pseudomonas_E_iridis_S35_bc30__testmultiplegenomes.RAST.CDS.675, Pseudomonas_E_iridis_S35_bc30__testmultiplegenomes.RAST.CDS.4729, Pseudomonas_E_iridis_S35_bc30__testmultiplegenomes.RAST.CDS.5053, Pseudomonas_E_iridis_S35_bc30__testmultiplegenomes.RAST.CDS.215, Pseudomonas_E_iridis_S35_bc30__testmultiplegenomes.RAST.CDS.5192, Pseudomonas_E_iridis_S35_bc30__testmultiplegenomes.RAST.CDS.2222, Pseudomonas_E_iridis_S35_bc30__testmultiplegenomes.RAST.CDS.2223, Pseudomonas_E_iridis_S35_bc30__testmultiplegenomes.RAST.CDS.4177, Pseudomonas_E_iridis_S35_bc30__testmultiplegenomes.RAST.CDS.360, Pseudomonas_E_iridis_S35_bc30__testmultiplegenomes.RAST.CDS.3028, Pseudomonas_E_iridis_S35_bc30__testmultiplegenomes.RAST.CDS.3500, Pseudomonas_E_iridis_S35_bc30__testmultiplegenomes.RAST.CDS.1422, Pseudomonas_E_iridis_S35_bc30__testmultiplegenomes.RAST.CDS.2944, Pseudomonas_E_iridis_S35_bc30__testmultiplegenomes.RAST.CDS.702, Pseudomonas_E_iridis_S35_bc30__testmultiplegenomes.RAST.CDS.701, Pseudomonas_E_iridis_S35_bc30__testmultiplegenomes.RAST.CDS.4365, Pseudomonas_E_iridis_S35_bc30__testmultiplegenomes.RAST.CDS.2558, Pseudomonas_E_iridis_S35_bc30__testmultiplegenomes.RAST.CDS.674, Pseudomonas_E_iridis_S35_bc30__testmultiplegenomes.RAST.CDS.1220, Pseudomonas_E_iridis_S35_bc30__testmultiplegenomes.RAST.CDS.1670, Pseudomonas_E_iridis_S35_bc30__testmultiplegenomes.RAST.CDS.4946, Pseudomonas_E_iridis_S35_bc30__testmultiplegenomes.RAST.CDS.2519, Pseudomonas_E_iridis_S35_bc30__testmultiplegenomes.RAST.CDS.5731, Pseudomonas_E_iridis_S35_bc30__testmultiplegenomes.RAST.CDS.1837

Subsystem: Glycolysis / Gluconeogenesis